Arginine and proline metabolism in an organism or community that the file does not name
Subsystem of creole_kbase (oquinterol/GEMs-Phureja-Creole), a genome-scale metabolic model of an organism or community that the file does not name. It holds 23 reactions.
The model file names no subsystems; reactions are grouped by the subsystem or pathway that their identifiers have in BiGG, VMH, KEGG or MetaCyc, so a group may be only a fragment of its pathway.

reaction | equation | compartment | EC | gene rule | PMID
ATP:L-glutamate 5-phosphotransferase | ATP + L-Glutamate <=> ADP + L-Glutamyl 5-phosphate | cytosol | 2.7.2.11 | - | -
L-Glutamate-5-semialdehyde:NADP+ 5-oxidoreductase (phosphorylationg) | NADP + Phosphate + L-Glutamate5-semialdehyde <=> NADPH + H+ + L-Glutamyl 5-phosphate | cytosol | 1.2.1.41 | - | -
L-Arginine amidinohydrolase | H2O + L-Arginine <=> Ornithine + Urea | d0 | 3.5.3.1 | - | -
Carbamoyl-phosphate:L-ornithine carbamoyltransferase | Ornithine + Carbamoylphosphate <=> Phosphate + H+ + Citrulline | d0 | 2.1.3.3 | - | -
N2-Acetyl-L-ornithine:L-glutamate N-acetyltransferase | L-Glutamate + N-Acetylornithine <=> Ornithine + N-Acetyl-L-glutamate | d0 | 2.3.1.35 | - | -
Acetyl-CoA:L-glutamate N-acetyltransferase | Acetyl-CoA + L-Glutamate <=> CoA + H+ + N-Acetyl-L-glutamate | d0 | 2.3.1.1 | - | -
ATP:N-acetyl-L-glutamate 5-phosphotransferase | ATP + N-Acetyl-L-glutamate <=> ADP + n-acetylglutamyl-phosphate | d0 | 2.7.2.8 | - | -
N-Acetyl-L-glutamate-5-semialdehyde:NADP+ 5-oxidoreductase | NADP + Phosphate + 2-Acetamido-5-oxopentanoate <=> NADPH + H+ + n-acetylglutamyl-phosphate | d0 | 1.2.1.38 | - | -
L-Arginine amidinohydrolase | H2O + L-Arginine <=> Ornithine + Urea | m0 | 3.5.3.1 | - | -
L-Ornithine:2-oxo-acid aminotransferase | 2-Oxoglutarate + Ornithine <=> L-Glutamate + L-Glutamate5-semialdehyde | m0 | 2.6.1.13 | - | -
L-glutamate 5-semialdehyde dehydratase (spontaneous) | L-Glutamate5-semialdehyde <=> H2O + H+ + 1-Pyrroline-5-carboxylate | m0 | - | - | -
N2-Acetyl-L-ornithine amidohydrolase | H2O + N-Acetylornithine <=> Acetate + Ornithine | cytosol | 3.5.1.14, 3.5.1.16 | - | -
L-Proline:NAD+ 5-oxidoreductase | NAD + L-Proline <=> NADH + 2 H+ + 1-Pyrroline-5-carboxylate | cytosol | 1.5.1.2 | - | -
L-Proline:NADP+ 5-oxidoreductase | NADP + L-Proline <=> NADPH + 2 H+ + 1-Pyrroline-5-carboxylate | cytosol | 1.5.1.2 | - | -
L-glutamate 5-semialdehyde dehydratase (spontaneous) | L-Glutamate5-semialdehyde <=> H2O + H+ + 1-Pyrroline-5-carboxylate | cytosol | - | - | -
L-Proline:NAD+ 5-oxidoreductase | NAD + L-Proline <=> NADH + 2 H+ + 1-Pyrroline-5-carboxylate | d0 | 1.5.1.2 | - | -
L-Proline:NADP+ 5-oxidoreductase | NADP + L-Proline <=> NADPH + 2 H+ + 1-Pyrroline-5-carboxylate | d0 | 1.5.1.2 | - | -
L-glutamate 5-semialdehyde dehydratase (spontaneous) | L-Glutamate5-semialdehyde <=> H2O + H+ + 1-Pyrroline-5-carboxylate | d0 | - | - | -
N2-Acetyl-L-ornithine:2-oxoglutarate aminotransferase | 2-Oxoglutarate + N-Acetylornithine <=> L-Glutamate + 2-Acetamido-5-oxopentanoate | d0 | 2.6.1.11 | - | -
ATP:L-glutamate 5-phosphotransferase | ATP + L-Glutamate <=> ADP + L-Glutamyl 5-phosphate | d0 | 2.7.2.11 | - | -
L-Glutamate-5-semialdehyde:NADP+ 5-oxidoreductase (phosphorylationg) | NADP + Phosphate + L-Glutamate5-semialdehyde <=> NADPH + H+ + L-Glutamyl 5-phosphate | d0 | 1.2.1.41 | - | -
L-glutamate 5-semialdehyde dehydratase (spontaneous) | L-Glutamate5-semialdehyde <=> H2O + H+ + 1-Pyrroline-5-carboxylate | v0 | - | - | -
L-glutamate 5-semialdehyde dehydratase (spontaneous) | L-Glutamate5-semialdehyde <=> H2O + H+ + 1-Pyrroline-5-carboxylate | compartment x0 | - | - | -